# Base excision repair - Burkholderia sp. HB1
KEGG pathway buq03410
Organism: Burkholderia sp. HB1 (Prokaryotes > Bacteria > Betaproteobacteria > Burkholderia)
The steps and any description are KEGG's general ones. This genome's genes are matched to them by orthology.
Class: Genetic Information Processing > Replication and repair

Genes
- AC233_04580: endonuclease III [K10773; EC 3.2.2.-, 4.2.99.18]
- AC233_15975: uracil-DNA glycosylase [K03648; EC 3.2.2.27]
- AC233_01765: adenine glycosylase [K03575; EC 3.2.2.31]
- AC233_30805: 3-methyladenine DNA glycosylase [K03652; EC 3.2.2.21]
- AC233_01760: formamidopyrimidine-DNA glycosylase [K10563; EC 3.2.2.23, 4.2.99.18]
- AC233_11375: DNA repair protein [K01247; EC 3.2.2.21]
- AC233_17925: DNA-3-methyladenine glycosylase [K01247; EC 3.2.2.21]
- AC233_17445: DNA-3-methyladenine glycosidase [K01246; EC 3.2.2.20]
- AC233_10290: DNA glycosylase [K03649; EC 3.2.2.28]
- AC233_10025: DNA polymerase [K21929; EC 3.2.2.27]
- AC233_20085: 2-hydroxyacid dehydrogenase [K21929; EC 3.2.2.27]
- AC233_23985: uracil-DNA glycosylase [K21929; EC 3.2.2.27]
- AC233_00595: exodeoxyribonuclease III [K01142; EC 3.1.11.2]
- AC233_11850: exodeoxyribonuclease III [K01142; EC 3.1.11.2]
- AC233_23950: exodeoxyribonuclease III [K01142; EC 3.1.11.2]
- AC233_25200: DNA polymerase I [K02335; EC 2.7.7.7]
- AC233_11685: single-stranded DNA exonuclease [K07462; EC 3.1.-.-]
- ligA (AC233_09930): NAD-dependent DNA ligase LigA [K01972; EC 6.5.1.2]
